Pseudomonas_SEED_model (YongNie-PKU/GSMM-models): Chlorocyclohexane and chlorobenzene degradation
Organism: an organism or community that the file does not name
7 reactions and 5 genes.
The model file names no subsystems; reactions are grouped by the subsystem or pathway that their identifiers have in BiGG, VMH, KEGG or MetaCyc, so a group may be only a fragment of its pathway.

- cis-2-Chlorodienelactone <-> trans-2-Chlorodienelactone in the cytosol_0. cis 2 Chloro 4 carboxymethylenebut 2 en 1 4 olide cis trans isomerase (EC 5.2.1.10), encoded by QKJ34390.1.
- NADPH + O2 + H+ + 2,4-Dichlorophenol <-> H2O + NADP + 3,5-Dichlorocatechol in the cytosol_0. 2,4-dichlorophenol,NADPH:oxygen oxidoreductase(6-hydroxylating) (EC 1.14.13.20), encoded by QKJ35243.1.
- NADPH + O2 + H+ + p-Chlorophenol <-> H2O + NADP + 4-Chlorocatechol in the cytosol_0. 4 chlorophenol NADPH oxygen oxidoreductase 6 hydroxylating (EC 1.14.13.-, 1.14.13.20, 1.14.13.7), encoded by QKJ35243.1.
- O2 + 4-Chlorocatechol <-> H+ + 5-Chloro-2-hydroxymuconic semialdehyde in the cytosol_0. rxn03706 (EC 1.13.11.2), encoded by QKJ37194.1.
- O2 + 4-Chlorocatechol <-> 3-Chloro-cis,cis-muconate + 2 H+ in the cytosol_0. rxn02969 (EC 1.13.11.1), encoded by ENSB:GBy_f0taLLl2BL6 or ENSB:NS6_LJd3vEAOwtm.
- 3,4,6-Trichlorocatechol + O2 <-> 2,3,5-Trichloro-cis,cis-muconate + 2 H+ in the cytosol_0. catechol:oxygen 1,2-oxidoreductase (EC 1.13.11.1), encoded by ENSB:NS6_LJd3vEAOwtm or ENSB:GBy_f0taLLl2BL6.
- 3-Chlorocatechol + O2 <-> 2-Chloro-cis,cis-muconate + 2 H+ in the cytosol_0. catechol:oxygen 1,2-oxidoreductase (EC 1.13.11.1), encoded by ENSB:NS6_LJd3vEAOwtm or ENSB:GBy_f0taLLl2BL6.